Exopolysaccharide biosynthesis - Flavobacterium psychrophilum V4-24
KEGG pathway fpw00543
Organism: Flavobacterium psychrophilum V4-24 (Prokaryotes > Bacteria > Bacteroidota > Flavobacterium)
Genes are placed on KEGG's reference pathway by orthology. The organism may not use every step.
Only part of this genome's gene assignments is listed here.
Class: Metabolism > Glycan biosynthesis and metabolism

Extracellular polysaccharides or exopolysaccharides (EPS) are diverse macromolecules synthesized by microorganisms and secreted into the surrounding environment. Major parts of biofilms for bacterial communities are formed by exopolysaccharides, such as colonic acid, alginate, Psl polysaccharide, poly-N-acetyl-glucosamine and vibrio polysaccharide. Other examples of EPSs include amylovoran and stewartan in plant-pathogenic bacteria, as well as industrially used xanthan.

Genes:
* IA04_05885: serine acetyltransferase [K00640; EC 2.3.1.30]
* IA04_05910: hypothetical protein [K00640; EC 2.3.1.30]
* IA04_09250: alginate O-acetyltransferase [K19294]
